One subsystem of SRR9220387.asm1 (Gibbons-Lab/2021_microbiome_course_data), a genome-scale metabolic model of an organism or community that the file does not name: 5 reactions and 9 genes.
The model file names no subsystems; reactions are grouped by the subsystem or pathway that their identifiers have in BiGG, VMH, KEGG or MetaCyc, so a group may be only a fragment of its pathway.

reaction | equation | compartment | EC | gene rule | PMID
L-Tryptophan decarboxy-lyase | H+ + L-Tryptophan → CO2 + Tryptamine cytosol | cytosol | 4.1.1.28 | - | -
Tryptamine:oxygen oxidoreductase(deaminating)(flavin-containing) | H2O + O2 + Tryptamine cytosol → Hydrogen peroxide + Indole 3 acetaldehyde + Ammonium | cytosol | 1.4.3.21, 1.4.3.22, 1.4.3.4, 1.4.3.5, 1.4.3.6, 1.5.3.17 | k141_59_19 | -
Aldehyde dehydrogenase (indole-3-acetaldehyde, NAD) | H2O + Indole 3 acetaldehyde + NAD+ → 2 H+ + Indole 3 acetate + NADH | cytosol | 1.2.1.3 | k141_156_5 or k141_26_59 or k141_96_37 | -
ODH2E | 2 Oxoadipate + CoA + NAD+ → CO2 + Glutaryl-CoA mitochondria + NADH | cytosol | - | k141_45_28 | -
Tryptophan transaminase | 2-Oxoglutarate + L-Tryptophan ⇌ L-Glutamate + Indolepyruvate | cytosol | 2.6.1.27 | k141_148_85 or k141_51_45 or k141_89_113 or k141_89_38 | -

Genes: k141_156_5, k141_26_59, k141_96_37, k141_45_28, k141_148_85, k141_51_45, k141_89_113, k141_89_38, k141_59_19

Subsystem: Tryptophan metabolism